Fatty acid elongation in Mycobacterium gilvum (strain PYR-GCK)
Subsystem of Path2Models BMID000000141073, a genome-scale metabolic model of Mycobacterium gilvum (strain PYR-GCK). It holds 25 reactions and 88 genes.
The model assigns no subsystems; reactions are grouped by the KEGG pathway of their KEGG reaction, so a group may be only a fragment of its pathway. Arrows are two-way because the pipeline did not curate directions.

- CoA + 3-oxohexanoyl-CoA <=> acetyl-CoA(4-) + butanoyl-CoA in the intracellular. butanoyl-CoA:acetyl-CoA C-butanoyltransferase (EC 2.3.1.155, 2.3.1.16, 2.3.1.9), encoded by Mflv_0411 or Mflv_1347 or Mflv_1484 or Mflv_1507 or Mflv_1536 or Mflv_1691 or Mflv_1808 or Mflv_1869 or Mflv_2040 or Mflv_2340 or Mflv_3340 or Mflv_4356 or Mflv_4368 or Mflv_4625 or Mflv_2116 or Mflv_2445 or Mflv_3782. KEGG R01177.
- CoA + 3-oxooctanoyl-CoA <=> acetyl-CoA(4-) + hexanoyl-CoA in the intracellular. Hexanoyl-CoA:acetyl-CoA C-acyltransferase (EC 2.3.1.155, 2.3.1.16, 2.3.1.9), encoded by Mflv_2116 or Mflv_2445 or Mflv_3782. KEGG R04747.
- CoA + 3-oxodecanoyl-CoA <=> acetyl-CoA(4-) + octanoyl-CoA(4-) in the intracellular. Octanoyl-CoA:acetyl-CoA C-acyltransferase (EC 2.3.1.155, 2.3.1.16, 2.3.1.9), encoded by Mflv_2116 or Mflv_2445 or Mflv_3782. KEGG R03778.
- CoA + 3-oxolauroyl-CoA <=> acetyl-CoA(4-) + decanoyl-CoA in the intracellular. Decanoyl-CoA:acetyl-CoA C-acyltransferase (EC 2.3.1.155, 2.3.1.16, 2.3.1.9), encoded by Mflv_2116 or Mflv_2445 or Mflv_3782. KEGG R04742.
- CoA + 3-oxotetradecanoyl-CoA <=> acetyl-CoA(4-) + lauroyl-CoA(4-) in the intracellular. Lauroyl-CoA:acetyl-CoA C-acyltransferase (EC 2.3.1.155, 2.3.1.16, 2.3.1.9), encoded by Mflv_2116 or Mflv_2445 or Mflv_3782. KEGG R03858.
- CoA + 3-oxopalmitoyl-CoA(4-) <=> acetyl-CoA(4-) + myristoyl-CoA(4-) in the intracellular. myristoyl-CoA:acetylCoA C-myristoyltransferase (EC 2.3.1.155, 2.3.1.16, 2.3.1.9), encoded by Mflv_2116 or Mflv_2445 or Mflv_3782. KEGG R03991.
- H(+) + NADPH + trans-tetradec-2-enoyl-CoA <=> myristoyl-CoA(4-) + NADP(+) in the intracellular. trans-Tetradec-2-enoyl-CoA reductase (EC 1.3.1.38, 1.3.1.8), encoded by Mflv_0398 or Mflv_0734 or Mflv_1095 or Mflv_1884 or Mflv_2442 or Mflv_2446 or Mflv_2451 or Mflv_2726 or Mflv_4456 or Mflv_4601 or Mflv_4612 or Mflv_5167. KEGG R03989.
- H(+) + (E)-hexadec-2-enoyl-CoA + NADPH <=> NADP(+) + palmitoyl-CoA in the intracellular. hexadecanoyl-CoA:NADP+ trans-2-oxidoreductase (EC 1.3.1.38, 1.3.1.8), encoded by Mflv_0398 or Mflv_0734 or Mflv_1095 or Mflv_1884 or Mflv_2442 or Mflv_2446 or Mflv_2451 or Mflv_2726 or Mflv_4456 or Mflv_4601 or Mflv_4612 or Mflv_5167. KEGG R01278.
- H(+) + NADPH + trans-dodec-2-enoyl-CoA(4-) <=> lauroyl-CoA(4-) + NADP(+) in the intracellular. trans-Dodec-2-enoyl-CoA reductase (EC 1.3.1.38, 1.3.1.8), encoded by Mflv_0398 or Mflv_0734 or Mflv_1095 or Mflv_1884 or Mflv_2442 or Mflv_2446 or Mflv_2451 or Mflv_2726 or Mflv_4456 or Mflv_4601 or Mflv_4612 or Mflv_5167. KEGG R03856.
- H(+) + trans-dec-2-enoyl-CoA + NADPH <=> decanoyl-CoA + NADP(+) in the intracellular. trans-Dec-2-enoyl-CoA reductase (EC 1.3.1.38, 1.3.1.8), encoded by Mflv_0398 or Mflv_0734 or Mflv_1095 or Mflv_1884 or Mflv_2442 or Mflv_2446 or Mflv_2451 or Mflv_2726 or Mflv_4456 or Mflv_4601 or Mflv_4612 or Mflv_5167. KEGG R04753.
- H(+) + NADPH + trans-oct-2-enoyl-CoA <=> octanoyl-CoA(4-) + NADP(+) in the intracellular. trans-Oct-2-enoyl-CoA reductase (EC 1.3.1.38, 1.3.1.8), encoded by Mflv_0398 or Mflv_0734 or Mflv_1095 or Mflv_1884 or Mflv_2442 or Mflv_2446 or Mflv_2451 or Mflv_2726 or Mflv_4456 or Mflv_4601 or Mflv_4612 or Mflv_5167. KEGG R03776.
- H(+) + NADPH + trans-hex-2-enoyl-CoA <=> NADP(+) + hexanoyl-CoA in the intracellular. trans-Hex-2-enoyl-CoA reductase (EC 1.3.1.38, 1.3.1.8), encoded by Mflv_0398 or Mflv_0446 or Mflv_0734 or Mflv_1095 or Mflv_1884 or Mflv_2442 or Mflv_2446 or Mflv_2451 or Mflv_2726 or Mflv_4367 or Mflv_4456 or Mflv_4601 or Mflv_4612 or Mflv_4743 or Mflv_5167. KEGG R06985.
- H2O + palmitoyl-CoA <=> H(+) + palmitate + CoA in the intracellular. Palmitoyl-CoA hydrolase (EC 3.1.2.2, 3.1.2.22), encoded by Mflv_3590 or Mflv_3831 or Mflv_0027 or Mflv_2962 or MetaCyc_GHK8_3873_MONOMER. KEGG R01274.
- H(+) + NADH(2-) + 3-oxohexanoyl-CoA <=> (S)-3-hydroxyhexanoyl-CoA + NAD(+) in the intracellular. (S)-hydroxyhexanoyl-CoA:NAD+ oxidoreductase (EC 1.1.1.211, 1.1.1.35), encoded by Mflv_1692. KEGG R04748.
- H2O + trans-hex-2-enoyl-CoA <=> (S)-3-hydroxyhexanoyl-CoA in the intracellular. (S)-Hydroxyhexanoyl-CoA hydro-lyase (EC 4.2.1.-, 4.2.1.17, 4.2.1.74), encoded by Mflv_1193 or Mflv_1490 or Mflv_1542 or Mflv_1568 or Mflv_1692 or Mflv_1755 or Mflv_1880 or Mflv_2036 or Mflv_2037 or Mflv_2125 or Mflv_2557 or Mflv_3669 or Mflv_4034 or Mflv_4270 or Mflv_4354 or Mflv_5084 or Mflv_5125. KEGG R04749.
- H(+) + NADH(2-) + 3-oxooctanoyl-CoA <=> (S)-3-hydroxyoctanoyl-CoA + NAD(+) in the intracellular. (S)-hydroxyoctanoyl-CoA:NAD+ oxidoreductase (EC 1.1.1.211, 1.1.1.35), encoded by Mflv_1692. KEGG R04745.
- H2O + trans-oct-2-enoyl-CoA <=> (S)-3-hydroxyoctanoyl-CoA in the intracellular. (S)-Hydroxyoctanoyl-CoA hydro-lyase (EC 4.2.1.17, 4.2.1.74), encoded by Mflv_1193 or Mflv_1490 or Mflv_1542 or Mflv_1568 or Mflv_1692 or Mflv_1755 or Mflv_1880 or Mflv_2036 or Mflv_2037 or Mflv_2125 or Mflv_2557 or Mflv_3669 or Mflv_4034 or Mflv_4270 or Mflv_4354 or Mflv_5084 or Mflv_5125. KEGG R04746.
- H(+) + NADH(2-) + 3-oxodecanoyl-CoA <=> (S)-3-hydroxydecanoyl-CoA + NAD(+) in the intracellular. (S)-hydroxydecanoyl-CoA:NAD+ oxidoreductase (EC 1.1.1.211, 1.1.1.35), encoded by Mflv_1692. KEGG R04743.
- H2O + trans-dec-2-enoyl-CoA <=> (S)-3-hydroxydecanoyl-CoA in the intracellular. (S)-Hydroxydecanoyl-CoA hydro-lyase (EC 4.2.1.17, 4.2.1.74), encoded by Mflv_1193 or Mflv_1490 or Mflv_1542 or Mflv_1568 or Mflv_1692 or Mflv_1755 or Mflv_1880 or Mflv_2036 or Mflv_2037 or Mflv_2125 or Mflv_2557 or Mflv_3669 or Mflv_4034 or Mflv_4270 or Mflv_4354 or Mflv_5084 or Mflv_5125 or MetaCyc_GHK8_449_MONOMER or MetaCyc_GHK8_2138_MONOMER or MetaCyc_GHK8_2421_MONOMER or MetaCyc_GHK8_2448_MONOMER or MetaCyc_GHK8_2470_MONOMER or MetaCyc_GHK8_2548_MONOMER or MetaCyc_GHK8_2937_MONOMER or MetaCyc_GHK8_3168_MONOMER or MetaCyc_GHK8_3361_MONOMER or MetaCyc_GHK8_4405_MONOMER or MetaCyc_GHK8_4407_MONOMER or MetaCyc_GHK8_4408_MONOMER or MetaCyc_GHK8_4409_MONOMER or MetaCyc_GHK8_4646_MONOMER or MetaCyc_GHK8_4868_MONOMER or MetaCyc_GHK8_1198_MONOMER or MetaCyc_GHK8_1502_MONOMER or MetaCyc_GHK8_1554_MONOMER or MetaCyc_GHK8_1580_MONOMER or MetaCyc_GHK8_1772_MONOMER or MetaCyc_GHK8_1898_MONOMER or MetaCyc_GHK8_2057_MONOMER or MetaCyc_GHK8_2058_MONOMER or MetaCyc_GHK8_2146_MONOMER or MetaCyc_GHK8_2459_MONOMER or MetaCyc_GHK8_2585_MONOMER or MetaCyc_GHK8_3711_MONOMER or MetaCyc_GHK8_4080_MONOMER or MetaCyc_GHK8_4318_MONOMER or MetaCyc_GHK8_4399_MONOMER or MetaCyc_GHK8_4402_MONOMER or MetaCyc_GHK8_4545_MONOMER or MetaCyc_GHK8_5134_MONOMER or MetaCyc_GHK8_5178_MONOMER. KEGG R04744.
- H(+) + NADH(2-) + 3-oxolauroyl-CoA <=> (S)-3-hydroxylauroyl-CoA + NAD(+) in the intracellular. (S)-3-hydroxydodecanoyl-CoA:NAD+ oxidoreductase (EC 1.1.1.211, 1.1.1.35), encoded by Mflv_1692. KEGG R04741.
- H2O + trans-dodec-2-enoyl-CoA(4-) <=> (S)-3-hydroxylauroyl-CoA in the intracellular. (S)-3-Hydroxydodecanoyl-CoA hydro-lyase (EC 4.2.1.17, 4.2.1.74), encoded by Mflv_1193 or Mflv_1490 or Mflv_1542 or Mflv_1568 or Mflv_1692 or Mflv_1755 or Mflv_1880 or Mflv_2036 or Mflv_2037 or Mflv_2125 or Mflv_2557 or Mflv_3669 or Mflv_4034 or Mflv_4270 or Mflv_4354 or Mflv_5084 or Mflv_5125. KEGG R04170.
- H(+) + NADH(2-) + 3-oxotetradecanoyl-CoA <=> (S)-3-hydroxytetradecanoyl-CoA + NAD(+) in the intracellular. (S)-3-Hydroxytetradecanoyl-CoA:NAD+ oxidoreductase (EC 1.1.1.211, 1.1.1.35), encoded by Mflv_1692. KEGG R04739.
- H2O + trans-tetradec-2-enoyl-CoA <=> (S)-3-hydroxytetradecanoyl-CoA in the intracellular. (S)-3-Hydroxytetradecanoyl-CoA hydro-lyase (EC 4.2.1.17, 4.2.1.74), encoded by Mflv_1193 or Mflv_1490 or Mflv_1542 or Mflv_1568 or Mflv_1692 or Mflv_1755 or Mflv_1880 or Mflv_2036 or Mflv_2037 or Mflv_2125 or Mflv_2557 or Mflv_3669 or Mflv_4034 or Mflv_4270 or Mflv_4354 or Mflv_5084 or Mflv_5125. KEGG R04740.
- H(+) + NADH(2-) + 3-oxopalmitoyl-CoA(4-) <=> NAD(+) + (S)-3-hydroxypalmitoyl-CoA in the intracellular. (S)-3-Hydroxyhexadecanoyl-CoA:NAD+ oxidoreductase (EC 1.1.1.211, 1.1.1.35), encoded by Mflv_1692. KEGG R04737.
- H2O + (E)-hexadec-2-enoyl-CoA <=> (S)-3-hydroxypalmitoyl-CoA in the intracellular. (S)-3-Hydroxyhexadecanoyl-CoA hydro-lyase (EC 4.2.1.17, 4.2.1.74), encoded by Mflv_1193 or Mflv_1490 or Mflv_1542 or Mflv_1568 or Mflv_1692 or Mflv_1755 or Mflv_1880 or Mflv_2036 or Mflv_2037 or Mflv_2125 or Mflv_2557 or Mflv_3669 or Mflv_4034 or Mflv_4270 or Mflv_4354 or Mflv_5084 or Mflv_5125. KEGG R04738.